Model Exported from COBRA Toolbox (qLSLab/integrate): Nucleotide Salvage Pathway
Organism: an organism or community that the file does not name
18 reactions and 17 genes.
The model file names no subsystems; reactions are grouped by the subsystem or pathway that their identifiers have in BiGG, VMH, KEGG or MetaCyc, so a group may be only a fragment of its pathway.

- PRPPc + adeninec -> AMPc + Ppic in the cytoplasm. APRT (EC 2.4.2.7, 2.4.2.8), encoded by HGNC:626.
- ATPc + AMPc -> 2 ADPc in the cytoplasm. cAK (EC 2.7.4.3), encoded by HGNC:362 or HGNC:361 or HGNC:20091 or HGNC:365.
- ADPc + dUDPc -> ATPc + dUMPc in the cytoplasm. CMPK2 (EC 2.7.4.13, 2.7.4.4, 2.7.4.9), encoded by HGNC:3061.
- ATPc + GMPc -> ADPc + GDPc in the cytoplasm. GUK1 (EC 2.7.4.8), encoded by HGNC:4693.
- ADPc + CTPc -> ATPc + CDPc in the cytoplasm. NME2 (EC 2.7.4.6), encoded by HGNC:7851 or HGNC:20461 or HGNC:20567 or (HGNC:7849 and HGNC:7850).
- ATPc + UMPc -> ADPc + UDPc in the cytoplasm. CMPK1 (EC 2.7.4.14, 2.7.4.22, 2.7.4.4), encoded by HGNC:18170.
- ATPc + UDPc -> ADPc + UTPc in the cytoplasm. NME1 (EC 2.7.4.6), encoded by HGNC:7851 or HGNC:20461 or HGNC:20567 or (HGNC:7849 and HGNC:7850).
- ATPc + CMPc -> ADPc + CDPc in the cytoplasm. CMPK3 (EC 2.7.4.14, 2.7.4.25), encoded by HGNC:18170.
- ATPc + CDPc -> ADPc + CTPc in the cytoplasm. NME2 (EC 2.7.4.6), encoded by HGNC:7851 or HGNC:20461 or HGNC:20567 or (HGNC:7849 and HGNC:7850).
- ATPc + adenosinec -> AMPc + ADPc + Hc in the cytoplasm. ADK (EC 2.7.1.20, 2.7.1.74), encoded by HGNC:257.
- ATPc + GDPc -> ADPc + GTPc in the cytoplasm. GTPsynth (EC 2.7.4.6), encoded by HGNC:7851 or HGNC:20461 or HGNC:20567 or (HGNC:7849 and HGNC:7850).
- ATPc + dGDPc -> ADPc + dGTPc in the cytoplasm. dGTPsynth (EC 2.7.4.6), encoded by HGNC:7851 or HGNC:20461 or HGNC:20567 or (HGNC:7849 and HGNC:7850).
- ATPc + dADPc -> ADPc + dATPc in the cytoplasm. dATPsynth (EC 2.7.4.6), encoded by HGNC:7851 or HGNC:20461 or HGNC:20567 or (HGNC:7849 and HGNC:7850).
- ATPc + dCDPc -> ADPc + dCTPc in the cytoplasm. dCTPsynth (EC 2.7.4.6), encoded by HGNC:7851 or HGNC:20461 or HGNC:20567 or (HGNC:7849 and HGNC:7850).
- ATPc + dTMPc -> ADPc + dTDPc in the cytoplasm. dTDPsynth (EC 2.7.4.12, 2.7.4.13, 2.7.4.9), no gene assigned.
- ATPc + dTDPc -> ADPc + dTTPc in the cytoplasm. dTTPsynth (EC 2.7.4.6), encoded by HGNC:7851 or HGNC:20461 or HGNC:20567 or (HGNC:7849 and HGNC:7850).
- ATPc + Thymidine -> ADPc + Hc + dTMPc in the cytoplasm. Thymidine kinase (ATP:thymidine) (EC 2.7.1.145, 2.7.1.21), encoded by HGNC:11831 or HGNC:11830.
- 5_10methyleneTHFc + dUMPc -> dTMPc + dihydrofolatec in the cytoplasm. TYMS (EC 2.1.1.45), encoded by HGNC:12441.

Genes: HGNC:4693, HGNC:362, HGNC:361, HGNC:20091, HGNC:365, HGNC:18170, HGNC:12441, HGNC:3061, HGNC:7851, HGNC:20461, HGNC:20567, HGNC:7849, HGNC:7850, HGNC:626, HGNC:257, HGNC:11831, HGNC:11830